Carbohydrate Metabolism in an organism or community that the file does not name
Subsystem of universe_draft (cdanielmachado/carveme), a genome-scale metabolic model of an organism or community that the file does not name. It holds 9 reactions.
The model file names no subsystems; reactions are grouped by the subsystem or pathway that their identifiers have in BiGG, VMH, KEGG or MetaCyc, so a group may be only a fragment of its pathway.

reaction | equation | compartment | EC | gene rule | PMID
ACLDC: Acetolactate decarboxylase | (S)-2-Acetolactate + H+ <-> CO2 + R Acetoin | cytosol | 4.1.1.5 | - | -
FUCASE: Alpha-fucosidase, cytosol | H2O + S2l2fn2m2masn e <-> L-Fucose + S2l2n2m2masn e | cytosol | - | - | -
FUCASE2: Alpha-fucosidase, cytosol | H2O + Ksi e <-> L-Fucose + Ksi deg1 e | cytosol | - | - | -
GalMr: Aldose 1-epimerase | Alpha D-glucose <-> D-Glucose | cytosol | 5.1.3.3 | - | -
NOPD: D-nopaline dehydrogenase | H2O + NADP+ + D-Nopaline <-> 2-Oxoglutarate + L-Arginine + H+ + NADPH | cytosol | 1.5.1.19 | - | -
OCTD: D-octopine dehydrogenase | H2O + NADP+ + Octopine <-> L-Arginine + H+ + NADPH + Pyruvate | cytosol | - | - | -
RU5PS: Ribulose-5-P Synthetase | Formaldehyde + D-Ribulose 5-phosphate <-> Arabino-3-hexulose-6-P | cytosol | - | - | -
AH6PI: Arabino-3-hexulose-6-P Isomerase | Arabino-3-hexulose-6-P <-> D-Fructose 6-phosphate | cytosol | - | - | -
UDCPKr: Undecaprenol kinase (reversible) | ATP + Undecaprenol <-> ADP + H+ + Undecaprenyl phosphate | cytosol | - | - | -